# Nucleotide excision repair - Agrobacterium tumefaciens Ach5
KEGG pathway atf03420
Organism: Agrobacterium tumefaciens Ach5 (Prokaryotes > Bacteria > Alphaproteobacteria > Agrobacterium)
Projected from a reference pathway through KEGG orthologs, so not all of it need apply to this organism.
Class: Genetic Information Processing > Replication and repair

[Genes]
  mfd (Ach5_17050): transcription-repair coupling factor [K03723; EC 5.6.2.4]
  uvrA (Ach5_14620): ABC excinuclease subunit A [K03701]
  uvrB (Ach5_18870): excinuclease ABC subunit B [K03702]
  uvrC (Ach5_10420): excinuclease ABC chain C [K03703]
  uvrD (Ach5_43220): ATP-dependent DNA helicase [K03657; EC 5.6.2.4]
  pcrA (Ach5_19460): DNA helicase II [K03657; EC 5.6.2.4]
  polA (Ach5_00980): DNA polymerase I [K02335; EC 2.7.7.7]
  Ach5_19700: DNA ligase [K01972; EC 6.5.1.2]
